One subsystem of modelPP_Amylase (edkerk/pcSecYeastSpecies), a genome-scale metabolic model of Komagataella phaffii GS115: 5 reactions.
The model file names no subsystems; reactions are grouped by the subsystem or pathway that their identifiers have in BiGG, VMH, KEGG or MetaCyc, so a group may be only a fragment of its pathway.

- H+ + NADH + 3-(4-Hydroxyphenyl)pyruvate => NAD+ + 3-(4-Hydroxyphenyl)lactate in the mitochondrion. 3-(4-hydroxyphenyl-)lactate formation (EC 1.1.1.222, 1.1.1.237), no gene assigned.
- 3-(4-Hydroxyphenyl)lactate => H2O + trans-4-Hydroxycinnamate in the mitochondrion. 4-hydroxycinnamate formation (EC 4.2.1.-), no gene assigned.
- ATP + CoA + trans-4-Hydroxycinnamate => Diphosphate + AMP + p-coumaroyl-CoA in the mitochondrion. p-coumaroyl-CoA formation (EC 6.2.1.12), no gene assigned.
- H2O + NAD+ + CoA + p-coumaroyl-CoA => H+ + NADH + Acetyl-CoA + 4-hydroxybenzoyl-CoA in the mitochondrion. 4-hydroxybenzoyl-CoA formation, no gene assigned.
- H2O + 4-hydroxybenzoyl-CoA => H+ + CoA + 4-Hydroxybenzoate in the mitochondrion. 4-hydroxybenzoate formation (EC 3.1.2.23), no gene assigned.

Subsystem: Ubiquinone Biosynthesis